1207470.4 (emmamglass/Bacterial_Pathogens_GENRE_Database): genome-scale metabolic model of Streptococcus pyogenes M1 476
File 1207470.4.sbml in the GitHub repository emmamglass/Bacterial_Pathogens_GENRE_Database.

The model has 959 reactions, 1041 metabolites and 707 genes. Metabolites by compartment: cytosol 997, extracellular 44.
The model file names no subsystems; reactions are grouped by the subsystem or pathway that their identifiers have in BiGG, VMH, KEGG or MetaCyc, so a group may be only a fragment of its pathway.

Subsystems (reactions, genes):
- Reactions with no subsystem: 119, 112
- Purine metabolism: 81, 91
- Pyrimidine metabolism: 69, 71
- Exchange and demand reactions: 45, 0
- Transport: 41, 0
- Fatty acid biosynthesis: 40, 14
- Glycolysis / Gluconeogenesis: 26, 32
- Aminoacyl-tRNA biosynthesis: 21, 33
- Metabolism of xenobiotics by cytochrome P450: 20, 4
- Cysteine and methionine metabolism: 17, 22
- Galactose metabolism: 17, 31
- Starch and sucrose metabolism: 16, 17
- One carbon pool by folate: 15, 11
- Pentose phosphate pathway: 15, 21
- Phenylalanine, tyrosine and tryptophan biosynthesis: 14, 20
- Folate biosynthesis: 14, 10
- Arginine and proline metabolism: 14, 15
- Nicotinate and nicotinamide metabolism: 13, 16
- Amino sugar and nucleotide sugar metabolism: 13, 13
- Terpenoid backbone biosynthesis: 13, 13
- Alanine, aspartate and glutamate metabolism: 12, 15
- Porphyrin and chlorophyll metabolism: 12, 15
- Glycerophospholipid metabolism: 12, 10
- Valine, leucine and isoleucine degradation: 12, 3
- Peptidoglycan biosynthesis: 11, 17
- Pyruvate metabolism: 10, 20
- Phenylalanine metabolism: 10, 14
- Pantothenate and CoA biosynthesis: 9, 7
- Fatty acid elongation: 9, 5
- Drug metabolism - other enzymes: 9, 10
- Fructose and mannose metabolism: 9, 17
- Limonene and pinene degradation: 8, 4
- Streptomycin biosynthesis: 7, 11
- Methane metabolism: 7, 6
- Glycine, serine and threonine metabolism: 7, 10
- Chloroalkane and chloroalkene degradation: 7, 5
- Glycerolipid metabolism: 7, 11
- Ubiquinone and other terpenoid-quinone biosynthesis: 7, 3
- Selenocompound metabolism: 7, 18
- Butanoate metabolism: 6, 8
- Vitamin B6 metabolism: 6, 3
- Chlorocyclohexane and chlorobenzene degradation: 6, 4
- Inositol phosphate metabolism: 6, 3
- Propanoate metabolism: 5, 11
- Histidine metabolism: 5, 6
- Pentose and glucuronate interconversions: 5, 7
- Riboflavin metabolism: 5, 9
- Aminobenzoate degradation: 4, 10
- Glutathione metabolism: 4, 4
- Drug metabolism - cytochrome P450: 4, 4
- Lysine biosynthesis: 3, 9
- Thiamine metabolism: 3, 3
- D-Glutamine and D-glutamate metabolism: 3, 4
- Nitrogen metabolism: 3, 9
- Lysine degradation: 3, 5
- Xylene degradation: 3, 3
- Benzoate degradation: 3, 3
- Fatty Acid Degradation: 3, 7
- Sulfur metabolism: 3, 4
- Glyoxylate and dicarboxylate metabolism: 3, 4
- D-Alanine metabolism: 3, 4
- Synthesis and degradation of ketone bodies: 3, 3
- Nitrotoluene degradation: 3, 2
- Ascorbate and aldarate metabolism: 2, 10
- Styrene degradation: 2, 5
- Arachidonic acid metabolism: 2, 2
- Cyanoamino acid metabolism: 2, 2
- Phenylpropanoid biosynthesis: 2, 3
- Retinol metabolism: 2, 4
- Naphthalene degradation: 2, 3
- Lipoic acid metabolism: 2, 3
- Taurine and hypotaurine metabolism: 2, 3
- Carbon fixation in photosynthetic organisms: 2, 3
- Tryptophan metabolism: 2, 4
- Valine, leucine and isoleucine biosynthesis: 2, 1
- Sphingolipid metabolism: 2, 2
- Biotin metabolism: 2, 1
- peptidoglycan biosynthesis II (staphylococci): 2, 0
- cyanate degradation: 1, 1
- Glycosphingolipid biosynthesis - ganglio series: 1, 2
- glycerol degradation V: 1, 4
- N-Glycan biosynthesis: 1, 4
- citrate lyase activation: 1, 3
- Tyrosine metabolism: 1, 3
- Caprolactam degradation: 1, 3
- pyruvate fermentation to acetate and lactate I: 1, 5
- Lipopolysaccharide biosynthesis: 1, 1
- molybdenum cofactor biosynthesis: 1, 2
- Biosynthesis of ansamycins: 1, 2
- Penicillin and cephalosporin biosynthesis: 1, 2
- Steroid hormone biosynthesis: 1, 1
- Zeatin biosynthesis: 1, 1
- Citrate cycle (TCA cycle): 1, 2
- enterobacterial common antigen biosynthesis: 1, 1
- superpathway of seleno-compound metabolism: 1, 1
- superpathway of cytosolic glycolysis (plants), pyruvate dehydrogenase and TCA cycle: 1, 1
- Biosynthesis of unsaturated fatty acids: 1, 2
- Biosynthesis of vancomycin group antibiotics: 1, 1
- trehalose degradation I (low osmolarity): 1, 1
- lactose degradation II: 1, 1
- beta-Alanine metabolism: 1, 1
- unsaturated, even numbered fatty acid beta-oxidation: 1, 1
- superpathway of coenzyme A biosynthesis III (mammals): 1, 0
- oleate biosynthesis III (cyanobacteria): 1, 0
- lipoate biosynthesis and incorporation (yeast): 1, 0
- hydrogen sulfide biosynthesis II (mammalian): 1, 0
- rubber biosynthesis: 1, 0
- L-proline biosynthesis II (from arginine): 1, 0
- salicylate degradation III: 1, 0
- poly(ribitol phosphate) wall teichoic acid biosynthesis I (B. subtilis): 1, 0
- 6'-dechloromelleolide F biosynthesis: 1, 0
- lovastatin biosynthesis: 1, 0
- nitrogen fixation II (flavodoxin): 1, 0
- nitrogen fixation I (ferredoxin): 1, 0
- archaetidylserine and archaetidylethanolamine biosynthesis: 1, 0
- hydrogen production I: 1, 0
- nitrite-dependent anaerobic methane oxidation: 1, 0

Biomass reaction Biomass Reaction: 0.4 Protein biosynthesis + 0.15 RNA transcription + 0.05 DNA replication + 0.05 Lipid + 0.2 Cell Wall polymer + 0.2 Cofactor Pool + 20 H2O + 20 ATP => Biomass + 20 ADP + 20 Phosphate